One subsystem of Gut microbiome atlas model msp_0414, a genome-scale metabolic model of Duodenibacillus massiliensis (metagenomic species pangenome msp_0414): 3 reactions.
The model file names no subsystems; reactions are grouped by the subsystem or pathway that their identifiers have in BiGG, VMH, KEGG or MetaCyc, so a group may be only a fragment of its pathway.

reaction | equation | compartment | EC | gene rule | PMID
L-Tryotophan indole-lyase (deaminating) | H2O + L-Tryptophan → NH3 + Pyruvate + indol | cytosol | 4.1.99.1 | - | -
Indole-3-acetaldehyde:NAD+ oxidoreductase | H2O + NAD + Indoleacetaldehyde → NADH + 2 H+ + Indoleacetate | cytosol | 1.2.1.3 | - | -
5-Hydroxyindoleacetaldehyde:NAD+ oxidoreductase | H2O + NAD + 5-Hydroxyindoleacetaldehyde → NADH + 2 H+ + 5-Hydroxyindoleacetate | cytosol | 1.2.1.3 | - | -

Subsystem: Tryptophan metabolism